Beta-alanine metabolism in Escherichia coli O104 H4 str 11 4632 C1
Subsystem of AGORA2 Escherichia coli O104 H4 str 11 4632 C1, a genome-scale metabolic model of Escherichia coli O104 H4 str 11 4632 C1, version 2.01. It holds 8 reactions and 19 genes.

1. Aminobutyraldehyde Dehydrogenase, EC 1.2.1.-, 1.2.1.19, 1.2.1.3
   4-Aminobutanal + Water + Nicotinamide adenine dinucleotide => 4-Aminobutanoate + 2 proton + Nicotinamide adenine dinucleotide - reduced  (cytosol)
   Genes: (WP_001075711.1 or WP_000153502.1 or WP_000183978.1 or WP_000115944.1) or EUKG_RS09205 or (WP_000799956.1 or EUKG_RS22590 or WP_001289162.1) or EUKG_RS09330

2. 4-Aminobutyraldehyde:nad[c]+ oxidoreductase, EC 1.2.1.3
   4-Aminobutanal + Water + Nicotinamide adenine dinucleotide phosphate <=> 4-Aminobutanoate + 2 proton + Nicotinamide adenine dinucleotide phosphate - reduced  (cytosol)
   Genes: WP_000183978.1 or WP_000115944.1 or WP_000153502.1 or WP_001075711.1

3. Aspartate 1-Decarboxylase, EC 4.1.1.11, 4.1.1.15
   L-aspartate + proton => beta-alanine + Carbon dioxide  (cytosol)
   Genes: 1068617.3.1815.peg

4. beta-Alanyl-N(pai)-methyl-L-histidine hydrolase
   Anserine + Water <=> 3-Methylhistidine + beta-alanine  (cytosol)
   Genes: WP_000444561.1

5. N-(D-1-carboxyethyl)-beta-alanine:NAD+ oxidoreductase(beta-alanine-forming)
   beta-Alanopine + Water + Nicotinamide adenine dinucleotide <=> beta-alanine + proton + Nicotinamide adenine dinucleotide - reduced + Pyruvate  (cytosol)
   Genes: WP_000624375.1 or EUKG_RS21280 or EUKG_RS16955

6. N-Acetyl-beta-alanine amidohydrolase
   Water + N-Acetyl-beta-alanine <=> Acetate + beta-alanine  (cytosol)
   Genes: WP_001307408.1 or EUKG_RS13955 or WP_000271147.1

7. beta-Alanyl-CoA cmmonia-lyase
   beta-Alanyl-CoA <=> proton + Ammonium + acryloyl-CoA(4-)  (cytosol)
   Genes: EUKG_RS19520 or WP_001230081.1

8. Beta-Aminopropion Aldehyde:NAD+ Oxidoreductase
   beta-Aminopropion aldehyde + Water + Nicotinamide adenine dinucleotide => beta-alanine + 2 proton + Nicotinamide adenine dinucleotide - reduced  (cytosol)
   Genes: (WP_000153502.1 or WP_001075711.1 or WP_000183978.1 or WP_000115944.1) or EUKG_RS09330